One subsystem of Model Exported from COBRA Toolbox (emilpaulitz/PCM), a genome-scale metabolic model of an organism or community that the file does not name: 4 reactions and 4 genes.

1. CBP synthase, EC 6.3.5.5
   H2O, water + 2 Adenosine 5-triphosphate + Glutamine + Bicarbonate + 3.20553 prot_G00008 + 1.25624 prot_G00955 -> 2 Adenosine 5-diphosphate + Orthophosphate + Glutamate + 2 H+, proton + Carbamoyl phosphate  (chloroplast)
   Genes: ATTsu_0_1G36680 and ATTsu_0_3G36750

2. Gln synthetase, EC 6.3.1.2
   Adenosine 5-triphosphate + Glutamate + Ammonia + 1.55063 prot_G01566 -> Adenosine 5-diphosphate + Orthophosphate + Glutamine + H+, proton  (chloroplast)
   Genes: ATTsu_0_5G36030

3. Carbamoyl-phosphate:L-ornithine carbamoyltransferase, EC 2.1.3.3
   L-Ornithine + Carbamoyl phosphate + 0.0126741 prot_G00050 -> Orthophosphate + L-Citrulline  (chloroplast)
   Genes: ATTsu_0_1G67770

4. Carbamoyl-phosphate:L-ornithine carbamoyltransferase (reversible), EC 2.1.3.3
   Orthophosphate + L-Citrulline + 0.105617 prot_G00050 -> L-Ornithine + Carbamoyl phosphate  (chloroplast)
   Genes: ATTsu_0_1G67770

Subsystem: MetaCyc:ornithine-citrulline shuttle